Aminobenzoate degradation in Escherichia coli KTE71
Subsystem of AGORA2 Escherichia coli KTE71, a genome-scale metabolic model of Escherichia coli KTE71, version 2.01. It holds 4 reactions and 6 genes.

reaction | equation | compartment | EC | gene rule | PMID
4 hydroxybenzoate carboxy lyase phenol forming | 4-hydroxybenzoate + H+ ⇌ CO2 + Phenol | cytosol | - | WP_000934938.1 or A1UE_RS22340 | -
4-Nitrophenyl phosphate phosphohydrolase | 4-nitrophenyl phosphate(2-) + H2O → H+ + phosphate + 4-Hydroxynitrobenzene, p-Nitrophenol | cytosol | 3.1.3.1, 3.1.3.2, 3.1.3.41 | A1UE_RS19830 or WP_000814403.1 | -
ATP:anthranilate N-adenylyltransferase | anthranilate + ATP ⇌ N-Adenylylanthranilate + Diphosphate | cytosol | - | A1UE_RS20720 | -
Acylamide aminohydrolase | Benzamide + H2O → benzoate + Ammonium | cytosol | 3.5.1.4 | A1UE_RS20395 | -

Genes: WP_000934938.1, A1UE_RS22340, A1UE_RS19830, WP_000814403.1, A1UE_RS20720, A1UE_RS20395